NAD Metabolism in Faecalibacterium prausnitzii A2 165
Subsystem of EMBL GEMs Faecalibacterium prausnitzii A2 165, a genome-scale metabolic model of Faecalibacterium prausnitzii A2 165. It holds 5 reactions and 4 genes.
The model file names no subsystems; reactions are grouped by the subsystem or pathway that their identifiers have in BiGG, VMH, KEGG or MetaCyc, so a group may be only a fragment of its pathway.

reaction | equation | compartment | EC | gene rule | PMID
NADS2: Nicotinate-mononucleotide adenylyltransferase | ATP + Deamino-NAD+ + L-Glutamine + H2O -> AMP + L-Glutamate + H+ + NAD+ + Diphosphate | cytosol | 6.3.5.1 | WP_005931030.1 | -
NMNHYD: Nicotinamide ribonucleotide phosphohydrolase | H2O + NMN -> Phosphate + N Ribosylnicotinamide C11H15N2O5 | cytosol | 3.1.3.5 | WP_005932613.1 or WP_005935454.1 | -
PNP: Purine nucleoside phosphorylase | Phosphate + N Ribosylnicotinamide C11H15N2O5 <-> H+ + Nicotinamide + Alpha-D-Ribose 1-phosphate | cytosol | 2.4.2.1 | WP_035393670.1 | -
NICRNS: Nicotinate D-ribonucleotide synthase (ATP) | ATP + Nicotinate D-ribonucleoside -> ADP + H+ + Nicotinate D-ribonucleotide | cytosol | 2.7.1.173 | WP_005935454.1 | -
NT5C: 5'-nucleotidase | H2O + Nicotinate D-ribonucleotide -> Phosphate + Nicotinate D-ribonucleoside | cytosol | 3.1.3.5 | WP_005932613.1 | -